# Degradation of aromatic compounds - Lucilia cuprina (Australian sheep blowfly)
KEGG pathway lcq01220
Organism: Lucilia cuprina (Australian sheep blowfly) (Eukaryotes > Animals > Insects > Diptera)
The steps and any description are KEGG's general ones. This genome's genes are matched to them by orthology.
Only part of this genome's gene assignments is listed here.
Class: Pathway map

[Reactions]
  6-Hydroxyhexanoic acid => Adipate semialdehyde. 6-Hydroxyhexanoic acid + NADP+ <=> Adipate semialdehyde + NADPH + H+ (R05231, EC 1.1.1.2). Catalysed by alcohol dehydrogenase (NADP+): 111689702.
  1-Hydroxymethylnaphthalene => 1-Naphthaldehyde. 1-Hydroxymethylnaphthalene + NAD+ <=> 1-Naphthaldehyde + NADH + H+ (R06917, EC 1.1.1.1). Catalysed by S-(hydroxymethyl)glutathione dehydrogenase / alcohol dehydrogenase: Fdh (111680186).
  (2-Naphthyl)methanol => 2-Naphthaldehyde. (2-Naphthyl)methanol + NAD+ <=> 2-Naphthaldehyde + NADH + H+ (R06927, EC 1.1.1.1). Catalysed by S-(hydroxymethyl)glutathione dehydrogenase / alcohol dehydrogenase: Fdh.
